Path2Models BMID000000140551: Sulfur metabolism
Organism: Thermus scotoductus (strain ATCC 700910 / SA-01)
13 reactions and 11 genes.
The model assigns no subsystems; reactions are grouped by the KEGG pathway of their KEGG reaction, so a group may be only a fragment of its pathway. Arrows are two-way because the pipeline did not curate directions.

reaction | equation | compartment | EC | gene rule | PMID
O3-acetyl-L-serine:hydrogen-sulfide 2-amino-2-carboxyethyltransferase | acetate + L-cysteine zwitterion ⇌ O-acetyl-L-serine zwitterion + hydrogen sulfide | intracellular | 2.5.1.47, 2.5.1.49, 2.5.1.65, 4.2.99.8 | TSC_c00330 or MetaCyc_GCD4_33_MONOMER | -
acetyl-CoA:L-serine O-acetyltransferase | CoA + O-acetyl-L-serine zwitterion ⇌ acetyl-CoA(4-) + L-serine | intracellular | 2.3.1.30 | - | -
hydrogen-sulfide:NADP+ oxidoreductase | 3 H2O + 3 NADP(+) + hydrogen sulfide ⇌ 3 H(+) + 3 NADPH + HSO(3)(-) | intracellular | 1.8.1.2, 1.8.2.2 | TSC_c11790 or MetaCyc_GCD4_1178_MONOMER | -
adenosine 3',5'-bisphosphate,sulfite:oxidized-thioredoxin oxidoreductase (3'-phosphoadenosine-5'-phosphosulfate -forming) | H(+) + thioredoxin disulfide + adenosine 3',5'-bisphosphate + HSO(3)(-) ⇌ thioredoxin + 3'-phosphoadenosine-5'-phosphosulfate | intracellular | 1.8.4.8 | TSC_c11760 or MetaCyc_GCD4_1175_MONOMER | -
ATP:adenylylsulfate 3'-phosphotransferase | H(+) + 3'-phosphoadenosine-5'-phosphosulfate + ADP ⇌ adenosine 5'-phosphosulfate + ATP | intracellular | 2.7.1.25 | MetaCyc_GCD4_1172_MONOMER | -
ATP:sulfate adenylyltransferase | H(+) + ATP + sulfate ⇌ diphosphate(3-) + adenosine 5'-phosphosulfate | intracellular | 2.7.7.4 | TSC_c11730 or MetaCyc_GCD4_1172_MONOMER | -
ADP:sulfate adenylyltransferase | H(+) + sulfate + ADP ⇌ adenosine 5'-phosphosulfate + phosphate | intracellular | 2.7.7.5 | TSC_c11730 | -
Adenylylsulfate sulfohydrolase | H2O + adenosine 5'-phosphosulfate ⇌ 2 H(+) + AMP + sulfate | intracellular | 3.6.2.1 | TSC_c11730 | -
Sulfite:oxygen oxidoreductase | H2O + dioxygen + HSO(3)(-) ⇌ H(+) + hydrogen peroxide + sulfate | intracellular | 1.8.3.1 | MetaCyc_GCD4_514_MONOMER | -
Hydrogen-sulfide:ferredoxin oxidoreductase | 8 H(+) + 3 reduced ferredoxin + HSO(3)(-) ⇌ 3 oxidized ferredoxin + 3 H2O + hydrogen sulfide | intracellular | 1.8.7.1 | TSC_c11790 | -
hydrogen-sulfide:acceptor oxidoreductase | 3 H2O + hydrogen sulfide + an oxidized electron acceptor ⇌ 6 H(+) + AH2 + HSO(3)(-) | intracellular | 1.8.99.1 | TSC_c11790 | -
thiosulfate:cyanide sulfurtranserase | H(+) + hydrogen cyanide + trioxidosulfanidosulfate(1-) ⇌ H(+) + isothiocyanic acid + HSO(3)(-) | intracellular | 2.8.1.1 | MetaCyc_GCD4_2308_MONOMER | -
Thiosulfate:dithioerythritol sulfurtransferase | H(+) + cis-1,2-dithiane-4,5-diol + HSO(3)(-) + hydrogen sulfide ⇌ trioxidosulfanidosulfate(1-) + dithioerythritol | intracellular | 2.8.1.5 | MetaCyc_GCD4_694_MONOMER | -